De Novo Triacylglycerol Biosynthesis TG(10:0/i-24:0/i-20:0) (SMP0032406, PW033305)

Organism: Homo sapiens
Category: Metabolic

Description:
A triglyceride (TG, triacylglycerol, TAG, or triacylglyceride) is an ester derived from glycerol and three fatty acids. Triglycerides are the main constituents of body fat in humans and other animals, as well as vegetable fat. They are also present in the blood to enable the bidirectional transference of adipose fat and blood glucose from the liver, and are a major component of human skin oils. (Wikipedia) De novo biosynthesis of triglycerides is also known as the phosphatidic acid pathway, and it is mainly associated with the liver and adipose tissue. All membrane-localized enzymes are coloured dark green in the image. First, dihydroxyacetone phosphate (or glycerone phosphate) from glycolysis is used by the cytosolic enzyme glycerol-3-phosphate dehydrogenase [NAD(+)] to synthesize sn-glycerol 3-phosphate. Second, the mitochondrial outer membrane enzyme glycerol-3-phosphate acyltransferase esterifies an acyl-group to the sn-1 position of sn-glycerol 3-phosphate to form 1-acyl-sn-glycerol 3-phosphate (lysophosphatidic acid or LPA). The next three steps are localized to the endoplasmic reticulum membrane. The enzyme 1-acyl-sn-glycerol-3-phosphate acyltransferase converts LPA into phosphatidic acid (1,2-diacyl-sn-glycerol 3-phosphate) by esterifying an acyl-group to the sn-2 position of the glycerol backbone. Next, magnesium-dependent phosphatidate phosphatase catalyzes the conversion of phosphatidic acid into diacylglycerol. Last, the enzyme diacylglycerol O-acyltransferase synthesizes triacylglycerol from diacylglycerol and a fatty acyl-CoA.

Reactions:
1. NADH + Dihydroxyacetone phosphate + Hydrogen Ion => NAD + Glycerol 3-phosphate; catalyst: Glycerol-3-phosphate dehydrogenase [NAD(+)], cytoplasmic (GPD1)
2. Decanoyl-CoA + Glycerol 3-phosphate => Coenzyme A + LPA(10:0/0:0); catalyst: Glycerol-3-phosphate acyltransferase 1, mitochondrial (GPAM)
3. Isotetracosanoyl-CoA + LPA(10:0/0:0) => Coenzyme A + PA(10:0/i-24:0); catalyst: 1-acyl-sn-glycerol-3-phosphate acyltransferase alpha (AGPAT1)
4. Water + PA(10:0/i-24:0) => DG(10:0/i-24:0/0:0) + Phosphate; catalyst: Phosphatidate phosphatase LPIN1 (LPIN1)
5. DG(10:0/i-24:0/0:0) + Isoeicosanoyl-CoA => Coenzyme A + TG(10:0/i-24:0/i-20:0); catalyst: Diacylglycerol O-acyltransferase 1 (DGAT1)

Linked pathways:
Glycolysis via Dihydroxyacetone phosphate

Proteins:
Glycerol-3-phosphate acyltransferase 1, mitochondrial (GPAM, Q9HCL2); Glycerol-3-phosphate dehydrogenase [NAD(+)], cytoplasmic (GPD1, P21695); 1-acyl-sn-glycerol-3-phosphate acyltransferase alpha (AGPAT1, Q99943); Diacylglycerol O-acyltransferase 1 (DGAT1, O75907); Phosphatidate phosphatase LPIN1 (LPIN1, Q14693)

Metabolites:
Coenzyme A; DG(10:0/i-24:0/0:0); Decanoyl-CoA; Dihydroxyacetone phosphate; Glycerol 3-phosphate; Hydrogen Ion; Isoeicosanoyl-CoA; Isotetracosanoyl-CoA; LPA(10:0/0:0); NAD; NADH; PA(10:0/i-24:0); Phosphate; TG(10:0/i-24:0/i-20:0); Water

References:
PMID 18238778, PMID 21873652, PMID 16214399, PMID 8944226, PMID 24549054, PMID 7772607, PMID 14702039, PMID 17974005